Arginine and proline metabolism in Lacticaseibacillus rhamnosus
Subsystem of Lactobacillus rhamnosus strain Lrh18 (Tjmoutinho/Lactobacillus), a genome-scale metabolic model of Lacticaseibacillus rhamnosus. It holds 12 reactions and 10 genes.
The model file names no subsystems; reactions are grouped by the subsystem or pathway that their identifiers have in BiGG, VMH, KEGG or MetaCyc, so a group may be only a fragment of its pathway.

1. ATP:L-glutamate 5-phosphotransferase, EC 2.7.2.11
   ATP + L-Glutamate ⇌ ADP + L-Glutamyl 5-phosphate  (cytosol)
   Genes: 47715_._164_._peg_._505

2. L-glutamate-5-semialdehyde:NADP+ 5-oxidoreductase (phosphorylating), EC 1.2.1.41
   NADPH + H+ + L-Glutamyl 5-phosphate → NADP + Phosphate + L-Glutamate5-semialdehyde  (cytosol)
   Genes: 47715_._164_._peg_._504

3. L-glutamate 5-semialdehyde dehydratase (spontaneous)
   L-Glutamate5-semialdehyde → H2O + H+ + 1-Pyrroline-5-carboxylate  (cytosol)

4. L-Proline:NADP+ 5-oxidoreductase, EC 1.5.1.2
   NADP + L-Proline ⇌ NADPH + 2 H+ + 1-Pyrroline-5-carboxylate  (cytosol)
   Genes: 47715_._164_._peg_._2204

5. L-Proline:NAD+ 5-oxidoreductase, EC 1.5.1.2
   NAD + L-Proline ⇌ NADH + 2 H+ + 1-Pyrroline-5-carboxylate  (cytosol)
   Genes: 47715_._164_._peg_._2204

6. L-Ornithine:2-oxo-acid aminotransferase, EC 2.6.1.13
   L-Glutamate + L-Glutamate5-semialdehyde → 2-Oxoglutarate + Ornithine  (cytosol)

7. L-ornithine carboxy-lyase (putrescine-forming), EC 4.1.1.17
   Ornithine + H+ → CO2 + Putrescine  (cytosol)
   Genes: 47715_._164_._peg_._2001 or 47715_._164_._peg_._125

8. L-Arginine:4-aminobutanoate amidinotransferase, EC 2.1.4.1
   L-Arginine + GABA ⇌ Ornithine + 4-Guanidinobutanoate  (cytosol)
   Genes: 47715_._164_._peg_._2224 or 47715_._164_._peg_._2566 or 47715_._164_._peg_._2879

9. gamma-glutamyl-gamma aminobutyric acid dehydrogenase, EC 1.2.1.-
   H2O + NADP + gamma-glutamyl-gamma-butyraldehyde → NADPH + 2 H+ + gamma-Glutamyl-GABA  (cytosol)
   Genes: 47715_._164_._peg_._121

10. 4-Guanidinobutanamide amidohydrolase, EC 3.5.1.4
   H2O + 4-Guanidinobutanamide → NH3 + 4-Guanidinobutanoate  (cytosol)
   Genes: 47715_._164_._peg_._1909

11. 4-aminobutanal:NAD+ 1-oxidoreductase, EC 1.2.1.-, 1.2.1.19, 1.2.1.3
   H2O + NAD + 4-Aminobutanal → NADH + 2 H+ + GABA  (cytosol)
   Genes: 47715_._164_._peg_._121

12. rxn05126, EC 1.2.1.-
   H2O + NAD + gamma-glutamyl-gamma-butyraldehyde → NADH + 2 H+ + gamma-Glutamyl-GABA  (cytosol)
   Genes: 47715_._164_._peg_._121

Genes: 47715_._164_._peg_._505, 47715_._164_._peg_._2001, 47715_._164_._peg_._125, 47715_._164_._peg_._121, 47715_._164_._peg_._1909, 47715_._164_._peg_._2204, 47715_._164_._peg_._2224, 47715_._164_._peg_._2566, 47715_._164_._peg_._2879, 47715_._164_._peg_._504